SRR9206269.asm1 (Gibbons-Lab/2021_microbiome_course_data): Secondary transporters
Organism: an organism or community that the file does not name
3 reactions and 3 genes.
The model file names no subsystems; reactions are grouped by the subsystem or pathway that their identifiers have in BiGG, VMH, KEGG or MetaCyc, so a group may be only a fragment of its pathway.

reaction | equation | compartment | EC | gene rule | PMID
CAt6 | Calcium [cytosol] + Sodium [extracellular space] ⇌ Calcium [extracellular space] + Sodium [cytosol] | several | - | k141_70_25 | -
GALt2_3 | Beta D-Galactose [extracellular space] + H+ [extracellular space] → Beta D-Galactose [cytosol] + H+ [cytosol] | several | - | - | -
NAt6 | H+ [extracellular space] + Sodium [extracellular space] → H+ [cytosol] + Sodium [cytosol] | several | - | k141_44_26 or k141_46_14 | -

Genes: k141_70_25, k141_44_26, k141_46_14